A KEGG organism pathway
Organism: Streptomyces malaysiensis subsp. malaysiensis DSM 4137 (Prokaryotes > Bacteria > Actinomycetota > Streptomyces)
Projected from a reference pathway through KEGG orthologs, so not all of it need apply to this organism.

## Reaction sequence 1 (genes listed for only part of it)
1. L-Tyrosine <=> 3-(4-Hydroxyphenyl)pyruvate. L-Tyrosine + 2-Oxoglutarate <=> 3-(4-Hydroxyphenyl)pyruvate + L-Glutamate (R00734, EC 2.6.1.1, 2.6.1.9). Catalysed by aspartate aminotransferase: SMALA_6134, SMALA_7927, SMALA_4421; histidinol-phosphate aminotransferase: SMALA_0224, SMALA_1818, SMALA_1987, SMALA_3836.
2. 3-(4-Hydroxyphenyl)pyruvate => Homogentisate. 3-(4-Hydroxyphenyl)pyruvate + Oxygen <=> Homogentisate + CO2 (R02521, EC 1.13.11.27). Catalysed by 4-hydroxyphenylpyruvate dioxygenase: SMALA_2993.
3. Homogentisate => 4-Maleylacetoacetate. Homogentisate + Oxygen <=> 4-Maleylacetoacetate (R02519, EC 1.13.11.5). Catalysed by homogentisate 1,2-dioxygenase: SMALA_1635.
4. 4-Maleylacetoacetate => 4-Fumarylacetoacetate. Reaction R03181. No gene is listed for this step.
5. 4-Fumarylacetoacetate => Acetoacetate + Fumarate. Acetoacetate + Fumarate <=> 4-Fumarylacetoacetate + H2O (R01364, EC 3.7.1.2). Catalysed by fumarylacetoacetase: SMALA_4377.

## Further reactions
3,4-Dihydroxy-L-phenylalanine => Dopamine. 3,4-Dihydroxy-L-phenylalanine <=> Dopamine + CO2 (R02080, EC 4.1.1.28). Catalysed by aromatic-L-amino-acid/L-tryptophan decarboxylase: SMALA_8139.
3,4-Dihydroxyphenylacetaldehyde => 3,4-Dihydroxyphenylacetate. 3,4-Dihydroxyphenylacetaldehyde + NAD+ + H2O <=> 3,4-Dihydroxyphenylacetate + NADH + H+ (R03300, EC 1.2.1.39). Catalysed by phenylacetaldehyde dehydrogenase: SMALA_4548.
L-Tyrosine => Tyramine. L-Tyrosine <=> Tyramine + CO2 (R00736, EC 4.1.1.28). Catalysed by aromatic-L-amino-acid/L-tryptophan decarboxylase: SMALA_8139.
Tyramine => 4-Hydroxyphenylacetaldehyde. Tyramine + H2O + Oxygen <=> 4-Hydroxyphenylacetaldehyde + Ammonia + Hydrogen peroxide (R02382, EC 1.4.3.21, 1.4.3.4). Catalysed by monoamine oxidase: SMALA_0957; primary-amine oxidase: SMALA_0265, SMALA_5938.
4-Hydroxyphenylacetaldehyde <=> 4-Hydroxyphenylacetate. 4-Hydroxyphenylacetaldehyde + NAD+ + H2O <=> 4-Hydroxyphenylacetate + NADH + H+ (R02695, EC 1.2.1.39). Catalysed by phenylacetaldehyde dehydrogenase: SMALA_4548.
2,5-Dihydroxybenzoate => Maleylpyruvate. 2,5-Dihydroxybenzoate + Oxygen <=> Maleylpyruvate (R02656, EC 1.13.11.4). Catalysed by gentisate 1,2-dioxygenase: SMALA_7797.
Maleylpyruvate <=> 3-Fumarylpyruvate (R03868, EC 5.2.1.4). Catalysed by maleylpyruvate isomerase: SMALA_1899.
4-Hydroxyphenylacetaldehyde => 4-Hydroxyphenylethanol. 4-Hydroxyphenylethanol + NAD+ <=> 4-Hydroxyphenylacetaldehyde + NADH + H+ (R04304, EC 1.1.1.90). Catalysed by aryl-alcohol dehydrogenase: SMALA_7955.
Succinate semialdehyde => Succinate. Succinate semialdehyde + NAD+ + H2O <=> Succinate + NADH + H+ (R00713, EC 1.2.1.16). Catalysed by succinate-semialdehyde dehydrogenase / glutarate-semialdehyde dehydrogenase: SMALA_3375, SMALA_6229, SMALA_6234, SMALA_7376, SMALA_7631.
Succinate semialdehyde => Succinate. Succinate semialdehyde + NADP+ + H2O <=> Succinate + NADPH + H+ (R00714, EC 1.2.1.16, 1.2.1.79). Catalysed by succinate-semialdehyde dehydrogenase / glutarate-semialdehyde dehydrogenase: SMALA_3375, SMALA_6229, SMALA_6234, SMALA_7376, SMALA_7631.
Dopamine => 3,4-Dihydroxyphenylacetaldehyde. Dopamine + H2O + Oxygen <=> 3,4-Dihydroxyphenylacetaldehyde + Ammonia + Hydrogen peroxide (R04300, EC 1.4.3.21, 1.4.3.4). Catalysed by monoamine oxidase: SMALA_0957; primary-amine oxidase: SMALA_0265, SMALA_5938.
3-Methoxytyramine => 3-Methoxy-4-hydroxyphenylacetaldehyde. 3-Methoxytyramine + H2O + Oxygen <=> 3-Methoxy-4-hydroxyphenylacetaldehyde + Hydrogen peroxide + Ammonia (R04890, EC 1.4.3.4). Catalysed by monoamine oxidase: SMALA_0957.
L-Noradrenaline => 3,4-Dihydroxymandelaldehyde. L-Noradrenaline + H2O + Oxygen <=> 3,4-Dihydroxymandelaldehyde + Ammonia + Hydrogen peroxide (R02532, EC 1.4.3.4). Catalysed by monoamine oxidase: SMALA_0957.
L-Normetanephrine => 3-Methoxy-4-hydroxyphenylglycolaldehyde. L-Normetanephrine + H2O + Oxygen <=> 3-Methoxy-4-hydroxyphenylglycolaldehyde + Ammonia + Hydrogen peroxide (R04893, EC 1.4.3.4). Catalysed by monoamine oxidase: SMALA_0957.
L-Adrenaline => 3,4-Dihydroxymandelaldehyde. L-Adrenaline + H2O + Oxygen <=> 3,4-Dihydroxymandelaldehyde + Methylamine + Hydrogen peroxide (R02919, EC 1.4.3.4). Catalysed by monoamine oxidase: SMALA_0957.
L-Metanephrine => 3-Methoxy-4-hydroxyphenylglycolaldehyde. L-Metanephrine + H2O + Oxygen <=> 3-Methoxy-4-hydroxyphenylglycolaldehyde + Hydrogen peroxide + Methylamine (R04894, EC 1.4.3.4). Catalysed by monoamine oxidase: SMALA_0957.
3,4-Dihydroxyphenylethyleneglycol <=> 3,4-Dihydroxymandelaldehyde. 3,4-Dihydroxyphenylethyleneglycol + NAD+ <=> 3,4-Dihydroxymandelaldehyde + NADH + H+ (R04880, EC 1.1.1.1). Catalysed by S-(hydroxymethyl)glutathione dehydrogenase / alcohol dehydrogenase: SMALA_2251; alcohol dehydrogenase, propanol-preferring: SMALA_2690, SMALA_1058.

Name of this pathway: Tyrosine metabolism - Streptomyces malaysiensis subsp. malaysiensis DSM 4137
KEGG pathway smal00350
Class: Metabolism > Amino acid metabolism
